FNEB7-bin-1 (celawson87/reverseEcology): beta-Alanine metabolism
Organism: an organism or community that the file does not name
5 reactions and 8 genes.
The model file names no subsystems; reactions are grouped by the subsystem or pathway that their identifiers have in BiGG, VMH, KEGG or MetaCyc, so a group may be only a fragment of its pathway.

1. 3 Oxopropanoate NAD oxidoreductase decarboxylating CoA acetylating (rxn00501_c), EC 1.2.1.18, 1.2.1.27
   NAD + CoA + 3-Oxopropanoate <-> NADH + CO2 + Acetyl-CoA  (cytosol)
   Genes: FNEB7-bin-1_CDS_1988

2. N-Acetyl-beta-alanine amidohydrolase (rxn00658_c), EC 3.5.1.21
   H2O + N-Acetyl-beta-alanine <-> Acetate + beta-Alanine  (cytosol)
   Genes: FNEB7-bin-1_CDS_1466

3. 3 aminopropanal NAD oxidoreductase (rxn00653_c), EC 1.2.1.-, 1.2.1.19, 1.2.1.3
   NADH + 2 H+ + beta-Alanine <-> H2O + NAD + 3-Aminopropanal  (cytosol)
   Genes: FNEB7-bin-1_CDS_1604 or FNEB7-bin-1_CDS_2496 or FNEB7-bin-1_CDS_2635 or FNEB7-bin-1_CDS_2495

4. Pantoate beta alanine ligase AMP forming (rxn01791_c), EC 6.3.2.1
   ATP + beta-Alanine + Pantoate -> PPi + AMP + 2 H+ + PAN  (cytosol)
   Genes: FNEB7-bin-1_CDS_2041

5. beta alanyl CoA ammonia lyase acryloyl CoA forming (rxn02182_c), EC 4.3.1.6
   beta-Alanyl-CoA <-> NH3 + Acrylyl-CoA  (cytosol)
   Genes: FNEB7-bin-1_CDS_2468

Genes: FNEB7-bin-1_CDS_1988, FNEB7-bin-1_CDS_1466, FNEB7-bin-1_CDS_2468, FNEB7-bin-1_CDS_1604, FNEB7-bin-1_CDS_2496, FNEB7-bin-1_CDS_2635, FNEB7-bin-1_CDS_2495, FNEB7-bin-1_CDS_2041